Cardiolipin Biosynthesis CL(14:0/16:0/16:0/16:0) (SMP0096523, PW097546)

Organism: Drosophila melanogaster
Category: Metabolic

Description:
Cardiolipin (CL) is an important component of the inner mitochondrial membrane where it constitutes about 20% of the total lipid composition. It is essential for the optimal function of numerous enzymes that are involved in mitochondrial energy metabolism (Wikipedia). Cardiolipin biosynthesis occurs mainly in the mitochondria, but there also exists an alternative synthesis route for CDP-diacylglycerol that takes place in the endoplasmic reticulum. This second route may supplement this pathway. All membrane-localized enzymes are coloured dark green in the image. First, dihydroxyacetone phosphate (or glycerone phosphate) from glycolysis is used by the cytosolic enzyme glycerol-3-phosphate dehydrogenase [NAD(+)] to synthesize sn-glycerol 3-phosphate. Second, the mitochondrial outer membrane enzyme glycerol-3-phosphate acyltransferase esterifies an acyl-group to the sn-1 position of sn-glycerol 3-phosphate to form 1-acyl-sn-glycerol 3-phosphate (lysophosphatidic acid or LPA). Third, the enzyme 1-acyl-sn-glycerol-3-phosphate acyltransferase converts LPA into phosphatidic acid (PA or 1,2-diacyl-sn-glycerol 3-phosphate) by esterifying an acyl-group to the sn-2 position of the glycerol backbone. PA is then transferred to the inner mitochondrial membrane to continue cardiolipin synthesis. Fourth, magnesium-dependent phosphatidate cytidylyltransferase catalyzes the conversion of PA into CDP-diacylglycerol. Fifth, CDP-diacylglycerol--glycerol-3-phosphate 3-phosphatidyltransferase synthesizes phosphatidylglycerophosphate (PGP). Sixth, phosphatidylglycerophosphatase and protein-tyrosine phosphatase dephosphorylates PGP to form phosphatidylglycerol (PG). Last, cardiolipin synthase catalyzes the synthesis of cardiolipin by transferring a phosphatidyl group from a second CDP-diacylglycerol to PG. It requires a divalent metal cation cofactor.

Proteins:
Phosphatidate cytidylyltransferase (CdsA-RA, B6IDT4); BcDNA.GH07066 (mino, Q9Y137); 1-acyl-sn-glycerol-3-phosphate acyltransferase (Agpat1, Q9VYJ4); Glycerol-3-phosphate dehydrogenase [NAD(+)], cytoplasmic (Gpdh, Q9VML0); CDP-diacylglycerol--glycerol-3-phosphate 3-phosphatidyltransferase (PL D, Q9VE36); Phosphatidylglycerophosphatase and protein-tyrosine phosphatase 1 (PTPMT1, Q9VCI6); Probable cardiolipin synthase (CMP-forming) (CLS, Q9VBN4)

Metabolites:
CDP-DG(14:0/16:0); CDP-DG(16:0/16:0); CL(14:0/16:0/16:0/16:0); Coenzyme A; Cytidine monophosphate; Cytidine triphosphate; Dihydroxyacetone phosphate; Glycerol 3-phosphate; Hydrogen Ion; LPA(14:0/0:0); NAD; NADH; PA(14:0/16:0); PG(14:0/16:0); PGP(14:0/16:0); Palmityl-CoA; Phosphate; Pyrophosphate; Tetradecanoyl-CoA; Water

Reactions:
1. NADH + Dihydroxyacetone phosphate + Hydrogen Ion => NAD + Glycerol 3-phosphate; catalyst: Glycerol-3-phosphate dehydrogenase [NAD(+)], cytoplasmic (Gpdh)
2. Tetradecanoyl-CoA + Glycerol 3-phosphate => Coenzyme A + LPA(14:0/0:0); catalyst: BcDNA.GH07066 (mino)
3. Palmityl-CoA + LPA(14:0/0:0) => Coenzyme A + PA(14:0/16:0); catalyst: 1-acyl-sn-glycerol-3-phosphate acyltransferase (Agpat1)
4. Transport: PA(14:0/16:0) [Mitochondrial Outer Membrane] => PA(14:0/16:0) [Mitochondrial Inner Membrane]
5. Cytidine triphosphate + PA(14:0/16:0) => CDP-DG(14:0/16:0) + Pyrophosphate; catalyst: Phosphatidate cytidylyltransferase (CdsA-RA); EC 2.7.7.41
6. CDP-DG(14:0/16:0) + Glycerol 3-phosphate => PGP(14:0/16:0) + Cytidine monophosphate; catalyst: CDP-diacylglycerol--glycerol-3-phosphate 3-phosphatidyltransferase (PL D); EC 2.7.8.5
7. PGP(14:0/16:0) + Water => PG(14:0/16:0) + Phosphate; catalyst: Phosphatidylglycerophosphatase and protein-tyrosine phosphatase 1 (PTPMT1)
8. PG(14:0/16:0) + CDP-DG(16:0/16:0) => Cytidine monophosphate + CL(14:0/16:0/16:0/16:0); catalyst: Probable cardiolipin synthase (CMP-forming) (CLS)

Linked pathways:
Glycolysis via Dihydroxyacetone phosphate

References:
PMID 21676256, PMID 22409430